FNED7-bin-6_model_KBase_model (celawson87/reverseEcology): Vitamin B6 metabolism
Organism: an organism or community that the file does not name
9 reactions and 7 genes.
The model file names no subsystems; reactions are grouped by the subsystem or pathway that their identifiers have in BiGG, VMH, KEGG or MetaCyc, so a group may be only a fragment of its pathway.

1. D-erythrose 4-phosphate:NAD+ oxidoreductase, EC 1.2.1.72
   H2O + NAD + D-Erythrose4-phosphate => NADH + 2 H+ + 4-Phosphoerythronate  (cytosol_0)
   Genes: FNED7-bin-6.genome.CDS.1678

2. ATP:pyridoxal 5'-phosphotransferase, EC 2.7.1.35
   ATP + Pyridoxal <=> ADP + Pyridoxal phosphate + H+  (cytosol_0)
   Genes: FNED7-bin-6.genome.CDS.1875

3. O-Phospho-4-hydroxy-L-threonine phospho-lyase (adding water), EC 4.2.3.1
   H2O + 4-(Phosphonooxy)-threonine => Phosphate + 4-Hydroxy-L-threonine  (cytosol_0)
   Genes: FNED7-bin-6.genome.CDS.1876

4. ATP pyridoxine 5 phosphotransferase, EC 2.7.1.-, 2.7.1.35
   ATP + Pyridoxol <=> ADP + H+ + Pyridoxine phosphate  (cytosol_0)
   Genes: FNED7-bin-6.genome.CDS.1875

5. Pyridoxine 5-phosphate:oxygen oxidoreductase (deaminating), EC 1.4.3.5
   O2 + Pyridoxine phosphate => Pyridoxal phosphate + H2O2  (cytosol_0)
   Genes: FNED7-bin-6.genome.CDS.1586

6. ATP:pyridoxal 5'-phosphotransferase, EC 2.7.1.35
   ATP + PM <=> ADP + H+ + Pyridoxamine phosphate  (cytosol_0)
   Genes: FNED7-bin-6.genome.CDS.1875

7. Pyridoxamine-5'-phosphate:oxygen oxidoreductase (deaminating), EC 1.4.3.5
   H2O + O2 + Pyridoxamine phosphate => NH3 + Pyridoxal phosphate + H2O2  (cytosol_0)
   Genes: FNED7-bin-6.genome.CDS.1586

8. Pyridoxal 5 phosphate synthase
   L-Glutamine + Glyceraldehyde3-phosphate + D-Ribulose5-phosphate => 3 H2O + Phosphate + Pyridoxal phosphate + L-Glutamate + H+  (cytosol_0)
   Genes: ((FNED7-bin-6.genome.CDS.2529)) or ((FNED7-bin-6.genome.CDS.2530))

9. O-Phospho-4-hydroxy-L-threonine:2-oxoglutarate aminotransferase, EC 2.6.1.52
   2-Oxoglutarate + 4-(Phosphonooxy)-threonine <=> L-Glutamate + 2-Oxo-3-hydroxy-4-phosphobutanoate  (cytosol_0)
   Genes: FNED7-bin-6.genome.CDS.1587

Genes: FNED7-bin-6.genome.CDS.1678, FNED7-bin-6.genome.CDS.1586, FNED7-bin-6.genome.CDS.1875, FNED7-bin-6.genome.CDS.1876, FNED7-bin-6.genome.CDS.2529, FNED7-bin-6.genome.CDS.2530, FNED7-bin-6.genome.CDS.1587